Cardiolipin Biosynthesis CL(20:3(11Z,14Z,17Z)/18:2(9Z,12Z)/20:3(11Z,14Z,17Z)/14:0) (SMP0242769)

Organism: Homo sapiens
Category: Metabolite Pathway / Metabolic

Summary:
Cardiolipin (CL) is an important component of the inner mitochondrial membrane where it constitutes about 20% of the total lipid composition. It is essential for the optimal function of numerous enzymes that are involved in mitochondrial energy metabolism (Wikipedia). Cardiolipin biosynthesis occurs mainly in the mitochondria, but there also exists an alternative synthesis route for CDP-diacylglycerol that takes place in the endoplasmic reticulum. This second route may supplement this pathway. All membrane-localized enzymes are coloured dark green in the image. First, dihydroxyacetone phosphate (or glycerone phosphate) from glycolysis is used by the cytosolic enzyme glycerol-3-phosphate dehydrogenase [NAD(+)] to synthesize sn-glycerol 3-phosphate. Second, the mitochondrial outer membrane enzyme glycerol-3-phosphate acyltransferase esterifies an acyl-group to the sn-1 position of sn-glycerol 3-phosphate to form 1-acyl-sn-glycerol 3-phosphate (lysophosphatidic acid or LPA). Third, the enzyme 1-acyl-sn-glycerol-3-phosphate acyltransferase converts LPA into phosphatidic acid (PA or 1,2-diacyl-sn-glycerol 3-phosphate) by esterifying an acyl-group to the sn-2 position of the glycerol backbone. PA is then transferred to the inner mitochondrial membrane to continue cardiolipin synthesis. Fourth, magnesium-dependent phosphatidate cytidylyltransferase catalyzes the conversion of PA into CDP-diacylglycerol. Fifth, CDP-diacylglycerol--glycerol-3-phosphate 3-phosphatidyltransferase synthesizes phosphatidylglycerophosphate (PGP). Sixth, phosphatidylglycerophosphatase and protein-tyrosine phosphatase dephosphorylates PGP to form phosphatidylglycerol (PG). Last, cardiolipin synthase catalyzes the synthesis of cardiolipin by transferring a phosphatidyl group from a second CDP-diacylglycerol to PG. It requires a divalent metal cation cofactor.

Proteins:
Glycerol-3-phosphate dehydrogenase [NAD(+)], cytoplasmic (GPD1, P21695); 1-Acyl-sn-glycerol-3-phosphate acyltransferase epsilon (AGPAT5, Q9NUQ2); Phosphatidate cytidylyltransferase 2 (CDS2, O95674); CDP-diacylglycerol--glycerol-3-phosphate 3-phosphatidyltransferase, mitochondrial (PGS1, Q32NB8); Phosphatidylglycerophosphatase and protein-tyrosine phosphatase 1 (PTPMT1, Q8WUK0); Cardiolipin synthase (CRLS1, Q9UJA2); Glycerol-3-phosphate acyltransferase

Genes in the diagram:
GPAM

Metabolites:
Coenzyme A; Cytidine monophosphate; Cytidine triphosphate; Dihydroxyacetone phosphate; Eicosatrienoyl-CoA; Glycerol 3-phosphate; Hydrogen Ion; Linoleoyl-CoA; NAD; NADH; PG(16:0/16:0); Phosphate; Pyrophosphate; Water

Reactions among these elements:
1. Dihydroxyacetone phosphate + NADH => Glycerol 3-phosphate + NAD; enzyme: Glycerol-3-phosphate dehydrogenase [NAD(+)], cytoplasmic (GPD1)

References:
PMID 16678169, PMID 21173190, PMID 22409430, PMID 16460752, PMID 24549054, PMID 7772607, PMID 14702039, PMID 17974005